Cardiolipin Biosynthesis CL(20:0/20:1(11Z)/20:4(8Z,11Z,14Z,17Z)/20:4(8Z,11Z,14Z,17Z)) (SMP0099950, PW100973)

Organism: Drosophila melanogaster
Category: Metabolite Pathway / Metabolic

Summary
Cardiolipin (CL) is an important component of the inner mitochondrial membrane where it constitutes about 20% of the total lipid composition. It is essential for the optimal function of numerous enzymes that are involved in mitochondrial energy metabolism (Wikipedia). Cardiolipin biosynthesis occurs mainly in the mitochondria, but there also exists an alternative synthesis route for CDP-diacylglycerol that takes place in the endoplasmic reticulum. This second route may supplement this pathway. All membrane-localized enzymes are coloured dark green in the image. First, dihydroxyacetone phosphate (or glycerone phosphate) from glycolysis is used by the cytosolic enzyme glycerol-3-phosphate dehydrogenase [NAD(+)] to synthesize sn-glycerol 3-phosphate. Second, the mitochondrial outer membrane enzyme glycerol-3-phosphate acyltransferase esterifies an acyl-group to the sn-1 position of sn-glycerol 3-phosphate to form 1-acyl-sn-glycerol 3-phosphate (lysophosphatidic acid or LPA). Third, the enzyme 1-acyl-sn-glycerol-3-phosphate acyltransferase converts LPA into phosphatidic acid (PA or 1,2-diacyl-sn-glycerol 3-phosphate) by esterifying an acyl-group to the sn-2 position of the glycerol backbone. PA is then transferred to the inner mitochondrial membrane to continue cardiolipin synthesis. Fourth, magnesium-dependent phosphatidate cytidylyltransferase catalyzes the conversion of PA into CDP-diacylglycerol. Fifth, CDP-diacylglycerol--glycerol-3-phosphate 3-phosphatidyltransferase synthesizes phosphatidylglycerophosphate (PGP). Sixth, phosphatidylglycerophosphatase and protein-tyrosine phosphatase dephosphorylates PGP to form phosphatidylglycerol (PG). Last, cardiolipin synthase catalyzes the synthesis of cardiolipin by transferring a phosphatidyl group from a second CDP-diacylglycerol to PG. It requires a divalent metal cation cofactor.

Reactions and transport
1. NADH + Dihydroxyacetone phosphate + Hydrogen Ion => NAD + Glycerol 3-phosphate; catalysed by Glycerol-3-phosphate dehydrogenase [NAD(+)], cytoplasmic (Gpdh)
2. Eicosanoyl-CoA + Glycerol 3-phosphate => Coenzyme A + LPA(20:0/0:0); catalysed by BcDNA.GH07066 (mino)
3. LPA(20:0/0:0) + Gondoyl-CoA => Coenzyme A + PA(20:0/20:1(11Z)); catalysed by 1-acyl-sn-glycerol-3-phosphate acyltransferase (Agpat1)
4. Transport: PA(20:0/20:1(11Z)) [Mitochondrial Outer Membrane] => PA(20:0/20:1(11Z)) [Mitochondrial Inner Membrane]
5. PA(20:0/20:1(11Z)) + Cytidine triphosphate => CDP-DG(20:0/20:1(11Z)) + Pyrophosphate; catalysed by Phosphatidate cytidylyltransferase (CdsA-RA); EC 2.7.7.41
6. CDP-DG(20:0/20:1(11Z)) + Glycerol 3-phosphate => Cytidine monophosphate + PGP(20:0/20:1(11Z)); catalysed by CDP-diacylglycerol--glycerol-3-phosphate 3-phosphatidyltransferase (PL D); EC 2.7.8.5
7. Water + PGP(20:0/20:1(11Z)) => PG(20:0/20:1(11Z)) + Phosphate; catalysed by Phosphatidylglycerophosphatase and protein-tyrosine phosphatase 1 (PTPMT1)
8. PG(20:0/20:1(11Z)) + CDP-DG(20:4(8Z,11Z,14Z,17Z)/20:4(8Z,11Z,14Z,17Z)) => Cytidine monophosphate + CL(20:0/20:1(11Z)/20:4(8Z,11Z,14Z,17Z)/20:4(8Z,11Z,14Z,17Z)); catalysed by Probable cardiolipin synthase (CMP-forming) (CLS)

Linked pathways
Glycolysis via Dihydroxyacetone phosphate

Proteins
Phosphatidate cytidylyltransferase (CdsA-RA, B6IDT4); BcDNA.GH07066 (mino, Q9Y137); 1-acyl-sn-glycerol-3-phosphate acyltransferase (Agpat1, Q9VYJ4); Glycerol-3-phosphate dehydrogenase [NAD(+)], cytoplasmic (Gpdh, Q9VML0); CDP-diacylglycerol--glycerol-3-phosphate 3-phosphatidyltransferase (PL D, Q9VE36); Phosphatidylglycerophosphatase and protein-tyrosine phosphatase 1 (PTPMT1, Q9VCI6); Probable cardiolipin synthase (CMP-forming) (CLS, Q9VBN4)

Metabolites
CDP-DG(20:0/20:1(11Z)); CDP-DG(20:4(8Z,11Z,14Z,17Z)/20:4(8Z,11Z,14Z,17Z)); CL(20:0/20:1(11Z)/20:4(8Z,11Z,14Z,17Z)/20:4(8Z,11Z,14Z,17Z)); Coenzyme A; Cytidine monophosphate; Cytidine triphosphate; Dihydroxyacetone phosphate; Eicosanoyl-CoA; Glycerol 3-phosphate; Gondoyl-CoA; Hydrogen Ion; LPA(20:0/0:0); NAD; NADH; PA(20:0/20:1(11Z)); PG(20:0/20:1(11Z)); PGP(20:0/20:1(11Z)); Phosphate; Pyrophosphate; Water

References
PMID 21676256, PMID 22409430, PMID 21985965, PMID 10731132, PMID 12537568, PMID 12537572